One subsystem of EMBL GEMs Nitrosospira multiformis Nl1, a genome-scale metabolic model of Nitrosospira multiformis Nl1: 3 reactions and 1 gene.
The model file names no subsystems; reactions are grouped by the subsystem or pathway that their identifiers have in BiGG, VMH, KEGG or MetaCyc, so a group may be only a fragment of its pathway.

1. Allantoin transport in via proton symport
   Allantoin [extracellular space] + H+ [extracellular space] ⇌ Allantoin [cytosol] + H+ [cytosol]

2. Deoxyadenosine kinase, EC 2.7.1.76
   ATP + Deoxyadenosine → ADP + DAMP + H+  (cytosol)

3. Deoxyguanosine kinase, EC 2.7.1.113, 2.7.1.145, 2.7.1.74
   ATP + Deoxyguanosine → ADP + DGMP + H+  (cytosol)
   Genes: WP_074633614.1

Subsystem: Purine metabolism